One subsystem of Model Exported from COBRA Toolbox (emilpaulitz/PCM), a genome-scale metabolic model of an organism or community that the file does not name: 4 reactions and 11 genes.

1. acetyl-CoA:L-serine O-acetyltransferase, EC 2.3.1.30
   [FA0705] CoA 2:0 [Acetyl coenzyme A] + Serine => CoA + O-Acetyl-L-serine  (chloroplast)
   Genes: LOC125185501 or LOC125212543

2. O3-Acetyl-L-serine acetate-lyase (adding hydrogen sulfide), EC 2.5.1.47
   O-Acetyl-L-serine + Hydrogen selenide => Acetate + H+, proton + L-Selenocysteine  (chloroplast)
   Genes: LOC125201426 or LOC125222370 or LOC125222839 or lcl_NC_062968.1_prot_XP_047980881.1_2728 or lcl_NC_062968.1_prot_XP_047980882.1_2729 or lcl_NC_062968.1_prot_XP_047981635.1_6172 or lcl_NC_062968.1_prot_XP_047981636.1_6173

3. selenocystathionine L-homocysteine-lyase (deaminating), EC 4.4.1.13
   H2O, water + L-Selenocystathionine => Ammonia + Pyruvate + Selenohomocysteine  (chloroplast)
   Genes: lcl_NC_062967.1_prot_XP_047969964.1_9011

4. 5-methyltetrahydropteroyltri-L-glutamate:L-selenohomocysteine Se-methyltransferase, EC 2.1.1.14
   5-Methyltetrahydropteroyltri-L-glutamate + Selenohomocysteine => Tetrahydropteroyltri-L-glutamate + L-Selenomethionine  (chloroplast)
   Genes: LOC125222933

Genes: LOC125185501, LOC125212543, LOC125201426, LOC125222370, LOC125222839, lcl_NC_062968.1_prot_XP_047980881.1_2728, lcl_NC_062968.1_prot_XP_047980882.1_2729, lcl_NC_062968.1_prot_XP_047981635.1_6172, lcl_NC_062968.1_prot_XP_047981636.1_6173, lcl_NC_062967.1_prot_XP_047969964.1_9011, LOC125222933

Subsystem: MetaCyc:seleno-amino acid biosynthesis (plants)